Starch and sucrose metabolism in Sharpea azabuensis
Subsystem of 322505.0 (lanl/friendlyNets), a genome-scale metabolic model of Sharpea azabuensis. It holds 9 reactions and 11 genes.
The model file names no subsystems; reactions are grouped by the subsystem or pathway that their identifiers have in BiGG, VMH, KEGG or MetaCyc, so a group may be only a fragment of its pathway.

1. ATP:alpha-D-glucose-1-phosphate adenylyltransferase (rxn00695_c0), EC 2.7.7.27
   ATP + Glucose-1-phosphate => ADPglucose + PPi  (cytosol)
   Genes: SFD67394.1 and SFD67422.1

2. Maltose:phosphate 1-beta-D-glucosyltransferase (rxn01132_c0), EC 2.4.1.8
   Phosphate + Maltose <=> beta-D-Glucose 1-phosphate + D-Glucose  (cytosol)
   Genes: SFE38404.1 or SFD85842.1 or SFD99743.1

3. Amylomaltase (maltotetraose) (rxn08127_c0), EC 2.4.1.25, 2.4.1.8, 3.2.1.20
   Maltose + Maltotetraose <=> D-Glucose + Maltopentaose  (cytosol)
   Genes: SFD99705.1 or SFD85819.1

4. Amylomaltase (maltopentaose) (rxn08128_c0), EC 2.4.1.25, 2.4.1.8, 3.2.1.20
   Maltose + Maltopentaose <=> Maltohexaose + D-Glucose  (cytosol)
   Genes: SFD99705.1 or SFD85819.1

5. alpha,alpha-Trehalose-6-phosphate phosphoglucohydrolase (rxn00606_c0), EC 3.2.1.122, 3.2.1.93
   Trehalose 6-phosphate + H2O <=> D-glucose-6-phosphate + D-Glucose  (cytosol)
   Genes: SFE44951.1

6. Amylomaltase (maltotriose) (rxn08126_c0), EC 2.4.1.25, 2.4.1.8, 3.2.1.20
   Amylotriose + Maltose <=> D-Glucose + Maltotetraose  (cytosol)
   Genes: SFD99705.1 or SFD85819.1

7. beta-D-Glucose 1-phosphate 1,6-phosphomutase (rxn01967_c0), EC 5.4.2.6
   beta-D-Glucose 1-phosphate <=> beta-D-Glucose 6-phosphate  (cytosol)
   Genes: SFE32198.1

8. Maltose-6'-phosphate 6-phosphoglucohydrolase (rxn00607_c0), EC 3.2.1.122
   H2O + maltose-6-phosphate => D-Glucose + D-glucose-6-phosphate  (cytosol)
   Genes: SFE10806.1

9. cellobiose glucohydrolase (rxn00222_c0), EC 3.2.1.21, 3.2.1.74
   CELB + H2O => 2 D-Glucose  (cytosol)
   Genes: SFD84468.1